A KEGG organism pathway
Organism: Candidatus Thiothrix sulfatifontis (Prokaryotes > Bacteria > other Gammaproteobacteria > Thiothrix)
Genes are placed on KEGG's reference pathway by orthology. The organism may not use every step.
Only part of this genome's gene assignments is listed here.

Reaction sequence 1:
Step 1: beta-D-Glucose 6-phosphate => D-Glucono-1,5-lactone 6-phosphate. beta-D-Glucose 6-phosphate + NADP+ <=> D-Glucono-1,5-lactone 6-phosphate + NADPH + H+ (R02736, EC 1.1.1.363, 1.1.1.49). Catalysed by glucose-6-phosphate 1-dehydrogenase: zwf (L3K52_11325), zwf (L3K52_11665). Alternatively: beta-D-Glucose 6-phosphate + NAD+ <=> D-Glucono-1,5-lactone 6-phosphate + NADH + H+ (R10907, EC 1.1.1.363). Catalysed by glucose-6-phosphate 1-dehydrogenase: zwf.
Step 2: D-Glucono-1,5-lactone 6-phosphate => 6-Phospho-D-gluconate. D-Glucono-1,5-lactone 6-phosphate + H2O <=> 6-Phospho-D-gluconate (R02035, EC 3.1.1.31). Catalysed by 6-phosphogluconolactonase: pgl (L3K52_11330).
Step 3: 6-Phospho-D-gluconate => D-Ribulose 5-phosphate. 6-Phospho-D-gluconate + NADP+ <=> D-Ribulose 5-phosphate + CO2 + NADPH + H+ (R01528, EC 1.1.1.44). Catalysed by 6-phosphogluconate dehydrogenase: gnd (L3K52_11320). Alternatively: 6-Phospho-D-gluconate + NAD+ <=> D-Ribulose 5-phosphate + CO2 + NADH + H+ (R10221, EC 1.1.1.343). Catalysed by 6-phosphogluconate dehydrogenase: gnd.
Step 4: D-Ribulose 5-phosphate <=> D-Xylulose 5-phosphate (R01529, EC 5.1.3.1). Catalysed by ribulose-phosphate 3-epimerase: rpe (L3K52_15085).
Step 5: From the product of step 3: D-Ribulose 5-phosphate <=> D-Ribose 5-phosphate. D-Ribose 5-phosphate <=> D-Ribulose 5-phosphate (R01056, EC 5.3.1.6). Catalysed by ribose 5-phosphate isomerase A: rpiA (L3K52_05760).
Step 6: D-Ribose 5-phosphate + D-Xylulose 5-phosphate <=> Sedoheptulose 7-phosphate + D-Glyceraldehyde 3-phosphate. Sedoheptulose 7-phosphate + D-Glyceraldehyde 3-phosphate <=> D-Ribose 5-phosphate + D-Xylulose 5-phosphate (R01641, EC 2.2.1.1). Catalysed by transketolase: tkt (L3K52_04710).
Step 7: Sedoheptulose 7-phosphate + D-Glyceraldehyde 3-phosphate <=> D-Erythrose 4-phosphate + D-Fructose 6-phosphate (R08575, EC 2.2.1.2). Catalysed by transaldolase: tal (L3K52_12455).
Step 8: D-Erythrose 4-phosphate + D-Xylulose 5-phosphate <=> D-Fructose 6-phosphate + D-Glyceraldehyde 3-phosphate. D-Fructose 6-phosphate + D-Glyceraldehyde 3-phosphate <=> D-Erythrose 4-phosphate + D-Xylulose 5-phosphate (R01067, EC 2.2.1.1). Catalysed by transketolase: tkt.
Step 9: D-Fructose 6-phosphate <=> alpha-D-Glucose 6-phosphate. alpha-D-Glucose 6-phosphate <=> D-Fructose 6-phosphate (R13199, EC 5.3.1.9). Catalysed by glucose-6-phosphate isomerase: pgi (L3K52_02200).
Step 10: alpha-D-Glucose 6-phosphate <=> beta-D-Glucose 6-phosphate (R02739, EC 5.3.1.9). Catalysed by glucose-6-phosphate isomerase: pgi.

Reaction sequence 2 (genes listed for only part of it):
Step 1: alpha-D-Glucose => alpha-D-Glucose 6-phosphate. ATP + alpha-D-Glucose <=> ADP + alpha-D-Glucose 6-phosphate (R01786, EC 2.7.1.2). Catalysed by glucokinase: glk (L3K52_02195).
Step 2: alpha-D-Glucose 6-phosphate <=> D-Fructose 6-phosphate. Reaction R13199 (pgi), as in step 9 of reaction sequence 1.
Step 3: D-Fructose 6-phosphate => D-Fructose 1,6-bisphosphate. ATP + D-Fructose 6-phosphate <=> ADP + D-Fructose 1,6-bisphosphate (R00756, EC 2.7.1.11). Catalysed by ATP-dependent phosphofructokinase / diphosphate-dependent phosphofructokinase: L3K52_04600.
Step 4: D-Fructose 1,6-bisphosphate <=> Glycerone phosphate + D-Glyceraldehyde 3-phosphate (R01068, EC 4.1.2.13). Catalysed by fructose-bisphosphate aldolase, class II: fba (L3K52_04730).
Step 5: Glycerone phosphate <=> D-Glyceraldehyde 3-phosphate. D-Glyceraldehyde 3-phosphate <=> Glycerone phosphate (R01015, EC 5.3.1.1). Catalysed by triosephosphate isomerase (TIM): tpiA (L3K52_08945).
Step 6: D-Glyceraldehyde 3-phosphate <=> 3-Phospho-D-glyceroyl phosphate. D-Glyceraldehyde 3-phosphate + Orthophosphate + NAD+ <=> 3-Phospho-D-glyceroyl phosphate + NADH + H+ (R01061, EC 1.2.1.12). Catalysed by glyceraldehyde 3-phosphate dehydrogenase (phosphorylating): gap (L3K52_04715).
Step 7: 3-Phospho-D-glyceroyl phosphate <=> 3-Phospho-D-glycerate. Reaction R01512.
Step 8: 3-Phospho-D-glycerate <=> 2-Phospho-D-glycerate. 2-Phospho-D-glycerate <=> 3-Phospho-D-glycerate (R01518, EC 5.4.2.12). Catalysed by 2,3-bisphosphoglycerate-independent phosphoglycerate mutase: gpmI (L3K52_04765).
Step 9: 2-Phospho-D-glycerate <=> Phosphoenolpyruvate. 2-Phospho-D-glycerate <=> Phosphoenolpyruvate + H2O (R00658, EC 4.2.1.11). Catalysed by enolase 1/2/3: eno (L3K52_10575).
Step 10: Phosphoenolpyruvate => Pyruvate. Reaction R00200.

Reaction sequence 3:
Step 1: beta-D-Glucose 6-phosphate => D-Glucono-1,5-lactone 6-phosphate. Reaction R02736 (zwf), as in step 1 of reaction sequence 1.
Step 2: D-Glucono-1,5-lactone 6-phosphate => 6-Phospho-D-gluconate. Reaction R02035 (pgl), as in step 2 of reaction sequence 1.
Step 3: 6-Phospho-D-gluconate => 2-Dehydro-3-deoxy-6-phospho-D-gluconate. 6-Phospho-D-gluconate <=> 2-Dehydro-3-deoxy-6-phospho-D-gluconate + H2O (R02036, EC 4.2.1.12). Catalysed by phosphogluconate dehydratase: edd (L3K52_11670).
Step 4: 2-Dehydro-3-deoxy-6-phospho-D-gluconate <=> D-Glyceraldehyde 3-phosphate + Pyruvate (R05605, EC 4.1.2.14). Catalysed by 2-dehydro-3-deoxyphosphogluconate aldolase / (4S)-4-hydroxy-2-oxoglutarate aldolase: eda (L3K52_11675).

Reaction sequence 4:
Step 1: Glycine + Lipoylprotein <=> [Protein]-S8-aminomethyldihydrolipoyllysine + CO2 (R03425, EC 1.4.4.2). Catalysed by glycine cleavage system P protein (glycine dehydrogenase): gcvP (L3K52_12900).
Step 2: [Protein]-S8-aminomethyldihydrolipoyllysine + Tetrahydrofolate <=> Dihydrolipoylprotein + 5,10-Methylenetetrahydrofolate + Ammonia (R04125, EC 2.1.2.10). Catalysed by glycine cleavage system T protein (aminomethyltransferase): gcvT (L3K52_12910).
Step 3: Dihydrolipoylprotein => Lipoylprotein. Dihydrolipoylprotein + NAD+ <=> Lipoylprotein + NADH + H+ (R03815, EC 1.8.1.4). Catalysed by dihydrolipoyl dehydrogenase: lpdA (L3K52_10195), lpdA (L3K52_14975).
Step 4: From the substrate of step 2: Glycine + Tetrahydrofolate => Ammonia + 5,10-Methylenetetrahydrofolate. Glycine + Tetrahydrofolate + NAD+ <=> 5,10-Methylenetetrahydrofolate + Ammonia + CO2 + NADH + H+ (R01221, EC 1.4.1.27). Catalysed by glycine cleavage system P protein (glycine dehydrogenase): gcvP; dihydrolipoyl dehydrogenase: lpdA; glycine cleavage system T protein (aminomethyltransferase): gcvT; glycine cleavage system H protein: gcvH (L3K52_12905).

Reaction sequence 5:
Step 1: Oxaloacetate + Acetyl-CoA <=> Citrate. Citrate + CoA <=> Acetyl-CoA + H2O + Oxaloacetate (R00351, EC 2.3.3.5). Catalysed by 2-methylcitrate synthase: prpC (L3K52_12810).
Step 2: Citrate => Isocitrate. Citrate <=> cis-Aconitate + H2O (R01325, EC 4.2.1.3). Catalysed by aconitate hydratase 2 / 2-methylisocitrate dehydratase: acnB (L3K52_10215). Then: Isocitrate <=> cis-Aconitate + H2O (R01900, EC 4.2.1.3). Catalysed by aconitate hydratase 2 / 2-methylisocitrate dehydratase: acnB. Alternatively: Citrate <=> Isocitrate (R01324, EC 4.2.1.3). Catalysed by aconitate hydratase 2 / 2-methylisocitrate dehydratase: acnB.
Step 3: Isocitrate => 2-Oxoglutarate. Isocitrate + NADP+ <=> Oxalosuccinate + NADPH + H+ (R01899, EC 1.1.1.42). Catalysed by isocitrate dehydrogenase: icd (L3K52_12060). Then: Oxalosuccinate <=> 2-Oxoglutarate + CO2 (R00268, EC 1.1.1.42). Catalysed by isocitrate dehydrogenase: icd. Alternatively: Isocitrate + NADP+ <=> 2-Oxoglutarate + CO2 + NADPH + H+ (R00267, EC 1.1.1.42). Catalysed by isocitrate dehydrogenase: icd.

Reaction sequence 6:
Step 1: Acetyl-CoA <=> Acetyl phosphate. Acetyl-CoA + Orthophosphate <=> CoA + Acetyl phosphate (R00230, EC 2.3.1.8). Catalysed by phosphate acetyltransferase: pta (L3K52_13280).
Step 2: Acetyl phosphate <=> Acetate. ATP + Acetate <=> ADP + Acetyl phosphate (R00315, EC 2.7.2.1). Catalysed by acetate kinase: L3K52_13275.

Reaction sequence 7 (genes listed for only part of it):
Step 1: CO2 + D-Ribulose 1,5-bisphosphate => 3-Phospho-D-glycerate. D-Ribulose 1,5-bisphosphate + CO2 + H2O <=> 2 3-Phospho-D-glycerate (R00024, EC 4.1.1.39). Catalysed by ribulose-bisphosphate carboxylase large chain: L3K52_15820; ribulose-bisphosphate carboxylase small chain: L3K52_00760, L3K52_15825.
Step 2: 3-Phospho-D-glycerate <=> 3-Phospho-D-glyceroyl phosphate. Reaction R01512.
Step 3: 3-Phospho-D-glyceroyl phosphate <=> D-Glyceraldehyde 3-phosphate. Reaction R01061 (gap), as in step 6 of reaction sequence 2.
Step 4: D-Glyceraldehyde 3-phosphate <=> Glycerone phosphate. Reaction R01015 (tpiA), as in step 5 of reaction sequence 2.
Step 5: D-Glyceraldehyde 3-phosphate + Glycerone phosphate <=> D-Fructose 1,6-bisphosphate. Reaction R01068 (fba), as in step 4 of reaction sequence 2.
Step 6: D-Fructose 1,6-bisphosphate => D-Fructose 6-phosphate. Reaction R00762.
Step 7: D-Fructose 6-phosphate + D-Glyceraldehyde 3-phosphate <=> D-Erythrose 4-phosphate + D-Xylulose 5-phosphate. Reaction R01067 (tkt), as in step 8 of reaction sequence 1.
Step 8: D-Erythrose 4-phosphate + Glycerone phosphate => Sedoheptulose 1,7-bisphosphate. Sedoheptulose 1,7-bisphosphate <=> Glycerone phosphate + D-Erythrose 4-phosphate (R01829, EC 4.1.2.13). Catalysed by fructose-bisphosphate aldolase, class II: fba.
Step 9: From the product of step 7: D-Erythrose 4-phosphate + D-Fructose 6-phosphate <=> Sedoheptulose 7-phosphate + D-Glyceraldehyde 3-phosphate. Reaction R08575 (tal), as in step 7 of reaction sequence 1.
Step 10: From the product of step 8: Sedoheptulose 1,7-bisphosphate => Sedoheptulose 7-phosphate. Reaction R01845.
Step 11: Sedoheptulose 7-phosphate + D-Glyceraldehyde 3-phosphate <=> D-Ribose 5-phosphate + D-Xylulose 5-phosphate. Reaction R01641 (tkt), as in step 6 of reaction sequence 1.
Step 12: D-Ribose 5-phosphate <=> D-Ribulose 5-phosphate. Reaction R01056 (rpiA), as in step 5 of reaction sequence 1.
Step 13: From the product of step 11: D-Xylulose 5-phosphate <=> D-Ribulose 5-phosphate. Reaction R01529 (rpe), as in step 4 of reaction sequence 1.
Step 14: D-Ribulose 5-phosphate => D-Ribulose 1,5-bisphosphate. Reaction R01523.

Reaction sequence 8 (genes listed for only part of it):
Step 1: Acetyl-CoA + Oxaloacetate <=> Citrate. Reaction R00351 (prpC), as in step 1 of reaction sequence 5.
Step 2: Citrate => Isocitrate. Reaction R01325 (acnB), as in step 2 of reaction sequence 5. Then: Reaction R01900 (acnB), as in step 2 of reaction sequence 5. Alternatively: Reaction R01324 (acnB), as in step 2 of reaction sequence 5.
Step 3: Isocitrate => 2-Oxoglutarate. Reaction R01899 (icd), as in step 3 of reaction sequence 5. Then: Reaction R00268 (icd), as in step 3 of reaction sequence 5. Alternatively: Reaction R00267 (icd), as in step 3 of reaction sequence 5.
Step 4: 2-Oxoglutarate + Enzyme N6-(lipoyl)lysine => [Dihydrolipoyllysine-residue succinyltransferase] S-succinyldihydrolipoyllysine. Reaction R00621 then R03316 or R01700.
Step 5: [Dihydrolipoyllysine-residue succinyltransferase] S-succinyldihydrolipoyllysine => Succinyl-CoA + Enzyme N6-(dihydrolipoyl)lysine. Succinyl-CoA + Enzyme N6-(dihydrolipoyl)lysine <=> CoA + [Dihydrolipoyllysine-residue succinyltransferase] S-succinyldihydrolipoyllysine (R02570, EC 2.3.1.61). Catalysed by 2-oxoglutarate dehydrogenase E2 component (dihydrolipoamide succinyltransferase): odhB (L3K52_10190).
Step 6: Enzyme N6-(dihydrolipoyl)lysine => Enzyme N6-(lipoyl)lysine. Enzyme N6-(dihydrolipoyl)lysine + NAD+ <=> Enzyme N6-(lipoyl)lysine + NADH + H+ (R07618, EC 1.8.1.4). Catalysed by dihydrolipoyl dehydrogenase: lpdA.
Step 7: Succinyl-CoA <=> Succinate. ATP + Succinate + CoA <=> ADP + Orthophosphate + Succinyl-CoA (R00405, EC 6.2.1.5). Catalysed by succinyl-CoA synthetase alpha subunit: sucD (L3K52_10205); succinyl-CoA synthetase beta subunit: sucC (L3K52_10200).
Step 8: Succinate <=> Fumarate. Quinone + Succinate <=> Hydroquinone + Fumarate (R02164, EC 1.3.5.1). Catalysed by succinate dehydrogenase flavoprotein subunit: sdhA (L3K52_13210); succinate dehydrogenase cytochrome b subunit: sdhC (L3K52_13200); succinate dehydrogenase membrane anchor subunit: sdhD (L3K52_13205).
Step 9: Fumarate <=> (S)-Malate. Reaction R01082.
Step 10: (S)-Malate => Oxaloacetate. (S)-Malate + Quinone <=> Oxaloacetate + Hydroquinone (R00361, EC 1.1.5.4). Catalysed by malate dehydrogenase (quinone): mqo (L3K52_16865).

Reaction sequence 9 (genes listed for only part of it):
Step 1: Oxaloacetate + Propanoyl-CoA <=> 2-Methylcitrate. 2-Methylcitrate + CoA <=> Propanoyl-CoA + Oxaloacetate + H2O (R00931, EC 2.3.3.5). Catalysed by 2-methylcitrate synthase: prpC.
Step 2: 2-Methylcitrate => 2-Methyl-trans-aconitate. 2-Methylcitrate <=> 2-Methyl-trans-aconitate + H2O (R11263, EC 4.2.1.117). Catalysed by 2-methylcitrate dehydratase (2-methyl-trans-aconitate forming): acnD (L3K52_12815).
Step 3: 2-Methyl-trans-aconitate <=> (Z)-But-2-ene-1,2,3-tricarboxylate (R11264, EC 5.3.3.-). Catalysed by 2-methylaconitate isomerase: prpF (L3K52_12820).
Step 4: (Z)-But-2-ene-1,2,3-tricarboxylate <=> (2S,3R)-3-Hydroxybutane-1,2,3-tricarboxylate. (2S,3R)-3-Hydroxybutane-1,2,3-tricarboxylate <=> (Z)-But-2-ene-1,2,3-tricarboxylate + H2O (R04425, EC 4.2.1.99). Catalysed by aconitate hydratase 2 / 2-methylisocitrate dehydratase: acnB.
Step 5: (2S,3R)-3-Hydroxybutane-1,2,3-tricarboxylate <=> Succinate. (2S,3R)-3-Hydroxybutane-1,2,3-tricarboxylate <=> Pyruvate + Succinate (R00409, EC 4.1.3.30). Catalysed by isocitrate/methylisocitrate lyase: aceA (L3K52_16860); methylisocitrate lyase: prpB (L3K52_12805).
Step 6: Succinate <=> Fumarate. Reaction R02164 (sdhA, sdhC, sdhD), as in step 8 of reaction sequence 8.
Step 7: Fumarate <=> (S)-Malate. Reaction R01082.
Step 8: (S)-Malate => Oxaloacetate. Reaction R00361 (mqo), as in step 10 of reaction sequence 8.

Reaction sequence 10 (genes listed for only part of it):
Step 1: Phosphoenolpyruvate => Oxaloacetate. Orthophosphate + Oxaloacetate <=> H2O + Phosphoenolpyruvate + CO2 (R00345, EC 4.1.1.31). Catalysed by phosphoenolpyruvate carboxylase: ppc (L3K52_06505).
Step 2: Oxaloacetate <=> L-Aspartate. Reaction R00355.
Step 3: L-Aspartate <=> Oxaloacetate. Reaction R00355.
Step 4: Oxaloacetate => Phosphoenolpyruvate. ATP + Oxaloacetate <=> ADP + Phosphoenolpyruvate + CO2 (R00341, EC 4.1.1.49). Catalysed by phosphoenolpyruvate carboxykinase (ATP): pckA (L3K52_10325).

Further reactions:
- Acetyl-CoA => Malonyl-CoA. ATP + Acetyl-CoA + HCO3- <=> ADP + Orthophosphate + Malonyl-CoA (R00742, EC 6.4.1.2). Catalysed by acetyl-CoA carboxylase, biotin carboxylase subunit: accC (L3K52_11560); acetyl-CoA carboxylase carboxyl transferase subunit beta: accD (L3K52_08350); acetyl-CoA carboxylase biotin carboxyl carrier protein: accB (L3K52_11565).
- Acetyl-CoA <=> Pyruvate. 2 Reduced ferredoxin + Acetyl-CoA + CO2 + 2 H+ <=> 2 Oxidized ferredoxin + Pyruvate + CoA (R01196, EC 1.2.7.1). Catalysed by pyruvate ferredoxin oxidoreductase alpha subunit: porA (L3K52_02800); pyruvate ferredoxin oxidoreductase beta subunit: L3K52_02805; pyruvate ferredoxin oxidoreductase gamma subunit: L3K52_02795.
- Pyruvate => Phosphoenolpyruvate. ATP + Pyruvate + H2O <=> AMP + Phosphoenolpyruvate + Orthophosphate (R00199, EC 2.7.9.2). Catalysed by pyruvate, water dikinase: ppsA (L3K52_17050).
- Acetoacetyl-CoA <=> (R)-3-Hydroxybutanoyl-CoA. (R)-3-Hydroxybutanoyl-CoA + NADP+ <=> Acetoacetyl-CoA + NADPH + H+ (R01977, EC 1.1.1.36). Catalysed by acetoacetyl-CoA reductase: phbB (L3K52_06665).
- D-Ribulose 1,5-bisphosphate => 2-Phosphoglycolate + 3-Phospho-D-glycerate. D-Ribulose 1,5-bisphosphate + Oxygen <=> 3-Phospho-D-glycerate + 2-Phosphoglycolate (R03140, EC 4.1.1.39). Catalysed by ribulose-bisphosphate carboxylase large chain: L3K52_15820; ribulose-bisphosphate carboxylase small chain: L3K52_00760, L3K52_15825.
- Coenzyme M 7-mercaptoheptanoylthreonine-phosphate heterodisulfide => Coenzyme B + Coenzyme M. Coenzyme B + Coenzyme M + 2 Oxidized ferredoxin <=> Coenzyme M 7-mercaptoheptanoylthreonine-phosphate heterodisulfide + 2 Reduced ferredoxin + 2 H+ (R11931, EC 1.8.7.3). Catalysed by heterodisulfide reductase subunit B2: L3K52_04625; heterodisulfide reductase subunit C2: L3K52_04630.
- Coenzyme M 7-mercaptoheptanoylthreonine-phosphate heterodisulfide => Coenzyme B + Coenzyme M. Coenzyme B + Coenzyme M + 2 Coenzyme F420 + 2 Reduced ferredoxin + 2 H+ <=> Coenzyme M 7-mercaptoheptanoylthreonine-phosphate heterodisulfide + 2 Reduced coenzyme F420 + 2 Oxidized ferredoxin (R11928, EC 1.8.98.4). Catalysed by heterodisulfide reductase subunit B2: L3K52_04625; heterodisulfide reductase subunit C2: L3K52_04630.
- Coenzyme M 7-mercaptoheptanoylthreonine-phosphate heterodisulfide => Coenzyme B + Coenzyme M. Coenzyme B + Coenzyme M + 2 Reduced ferredoxin + 2 H+ <=> Coenzyme M 7-mercaptoheptanoylthreonine-phosphate heterodisulfide + 2 Oxidized ferredoxin + 2 Hydrogen (R11943, EC 1.8.98.5). Catalysed by heterodisulfide reductase subunit B2: L3K52_04625; heterodisulfide reductase subunit C2: L3K52_04630.
- Coenzyme M 7-mercaptoheptanoylthreonine-phosphate heterodisulfide => Coenzyme B + Coenzyme M. Coenzyme B + Coenzyme M + 2 Reduced ferredoxin + 2 CO2 + 2 H+ <=> Coenzyme M 7-mercaptoheptanoylthreonine-phosphate heterodisulfide + 2 Oxidized ferredoxin + 2 Formate (R11944, EC 1.8.98.6). Catalysed by heterodisulfide reductase subunit B2: L3K52_04625; heterodisulfide reductase subunit C2: L3K52_04630.
- Acetate => Acetyl-CoA. ATP + Acetate + CoA <=> AMP + Diphosphate + Acetyl-CoA (R00235, EC 6.2.1.1). Catalysed by acetyl-CoA synthetase: acs (L3K52_01000).
- 10-Formyltetrahydrofolate => 5,10-Methenyltetrahydrofolate. 5,10-Methenyltetrahydrofolate + H2O <=> 10-Formyltetrahydrofolate + H+ (R01655, EC 3.5.4.9). Catalysed by methylenetetrahydrofolate dehydrogenase (NADP+) / methenyltetrahydrofolate cyclohydrolase: folD (L3K52_17060).
- 5,10-Methenyltetrahydrofolate => 5,10-Methylenetetrahydrofolate. 5,10-Methylenetetrahydrofolate + NADP+ <=> 5,10-Methenyltetrahydrofolate + NADPH (R01220, EC 1.5.1.5). Catalysed by methylenetetrahydrofolate dehydrogenase (NADP+) / methenyltetrahydrofolate cyclohydrolase: folD.
- 5,10-Methylenetetrahydrofolate => 5-Methyltetrahydrofolate. 5-Methyltetrahydrofolate + NAD+ <=> 5,10-Methylenetetrahydrofolate + NADH + H+ (R07168, EC 1.5.1.54). Catalysed by methylenetetrahydrofolate reductase (NADH): metF (L3K52_04695).
- 3-Phosphonooxypyruvate => O-Phospho-L-serine. O-Phospho-L-serine + 2-Oxoglutarate <=> 3-Phosphonooxypyruvate + L-Glutamate (R04173, EC 2.6.1.52). Catalysed by phosphoserine aminotransferase: serC (L3K52_15800).
- L-Serine => O-Acetyl-L-serine. L-Serine + Acetyl-CoA <=> O-Acetyl-L-serine + CoA (R00586, EC 2.3.1.30). Catalysed by serine O-acetyltransferase: cysE (L3K52_08105), cysE (L3K52_08545).
- Isocitrate => Glyoxylate. Isocitrate <=> Succinate + Glyoxylate (R00479, EC 4.1.3.1). Catalysed by isocitrate/methylisocitrate lyase: aceA.
- Pyruvate => Acetyl-CoA. Pyruvate + CoA + NAD+ <=> Acetyl-CoA + CO2 + NADH + H+ (R00209, EC 1.2.1.104). Catalysed by pyruvate dehydrogenase E1 component: aceE (L3K52_14985); dihydrolipoyl dehydrogenase: lpdA; pyruvate dehydrogenase E2 component (dihydrolipoyllysine-residue acetyltransferase): aceF (L3K52_14980).
- 2-Oxoglutarate => Succinyl-CoA. 2-Oxoglutarate + CoA + NAD+ <=> Succinyl-CoA + CO2 + NADH + H+ (R08549, EC 1.2.1.105). Catalysed by dihydrolipoyl dehydrogenase: lpdA; 2-oxoglutarate dehydrogenase E2 component (dihydrolipoamide succinyltransferase): odhB.
- alpha-D-Glucose 6-phosphate <=> beta-D-Fructose 6-phosphate (R02740, EC 5.3.1.9). Catalysed by glucose-6-phosphate isomerase: pgi.
- L-Serine => Ammonia + Pyruvate. L-Serine <=> Pyruvate + Ammonia (R00220, EC 4.3.1.19). Catalysed by threonine dehydratase: ilvA (L3K52_05755).

This pathway is Carbon metabolism - Candidatus Thiothrix sulfatifontis.
KEGG pathway tsj01200
Class: Pathway map

Carbon metabolism is the most basic aspect of life. This map presents an overall view of central carbon metabolism, where the number of carbons is shown for each compound denoted by a circle, excluding a cofactor (CoA, CoM, THF, or THMPT) that is replaced by an asterisk. The map contains carbon utilization pathways of glycolysis (map00010), pentose phosphate pathway (map00030), and citrate cycle (map00020), and six known carbon fixation pathways (map00710 and map00720) as well as some pathways of methane metabolism (map00680). The six carbon fixation pathways are: (1) reductive pentose phosphate cycle (Calvin cycle) in plants and cyanobacteria that perform oxygenic photosynthesis, (2) reductive citrate cycle in photosynthetic green sulfur bacteria and some chemolithoautotrophs, (3) 3-hydroxypropionate bi-cycle in photosynthetic green nonsulfur bacteria, two variants of 4-hydroxybutyrate pathways in Crenarchaeota called (4) hydroxypropionate-hydroxybutyrate cycle and (5) dicarboxylate-hydroxybutyrate cycle, and (6) reductive acetyl-CoA pathway in methanogenic bacteria.

Modules complete in this genome:
- Citrate cycle, first carbon oxidation, oxaloacetate => 2-oxoglutarate (M00010)
- Glycolysis, core module involving three-carbon compounds (M00002)
- Pentose phosphate pathway (Pentose phosphate cycle) (M00004)
- Pentose phosphate pathway, oxidative phase, glucose-6P => ribulose-5P (M00006)
- Glycolysis (Embden-Meyerhof pathway), glucose => pyruvate (M00001)
- Pentose phosphate pathway, non-oxidative phase, fructose-6P => ribose-5P (M00007)
- Entner-Doudoroff pathway, glucose-6P => glyceraldehyde-3P + pyruvate (M00008)
- Glycine cleavage system (M00621)
- Phosphate acetyltransferase-acetate kinase pathway, acetyl-CoA => acetate (M00579)
- Pyruvate oxidation, pyruvate => acetyl-CoA (M00307)
